One subsystem of Lactobacillus delbrueckii subsp. jakobsenii ZN7a-9 = DSM 26046 (Tjmoutinho/Lactobacillus), a genome-scale metabolic model of Lactobacillus delbrueckii subsp. jakobsenii: 4 reactions and 3 genes.
The model file names no subsystems; reactions are grouped by the subsystem or pathway that their identifiers have in BiGG, VMH, KEGG or MetaCyc, so a group may be only a fragment of its pathway.

reaction | equation | compartment | EC | gene rule | PMID
glycine synthase | NAD + Glycine + Tetrahydrofolate ⇌ NADH + CO2 + NH3 + 5-10-Methylenetetrahydrofolate | cytosol | 1.4.4.2, 1.8.1.4, 2.1.2.10 | 1217420_._5_._peg_._1543 | -
2-Phosphoglycolate phosphohydrolase | H2O + 2-Phosphoglycolate → Phosphate + Glycolate | cytosol | 3.1.3.18 | 1217420_._5_._peg_._1170 | -
Glycolate:NADP+ oxidoreductase | NADP + Glycolate ⇌ NADPH + Glyoxalate + H+ | cytosol | 1.1.1.26, 1.1.1.79 | 1217420_._5_._peg_._732 and 1217420_._5_._peg_._732 | -
Glycolate:NAD+ oxidoreductase | NAD + Glycolate ⇌ NADH + Glyoxalate + H+ | cytosol | 1.1.1.26, 1.1.1.29, 1.1.99.14 | (1217420_._5_._peg_._732 and 1217420_._5_._peg_._732) or 1217420_._5_._peg_._732 | -

Genes: 1217420_._5_._peg_._732, 1217420_._5_._peg_._1543, 1217420_._5_._peg_._1170

Subsystem: Glyoxylate and dicarboxylate metabolism